Pathway: beta-Alanine metabolism - Brucella abortus 63 75
KEGG pathway babt00410
Organism: Brucella abortus 63 75 (Prokaryotes > Bacteria > Alphaproteobacteria > Brucella)
The steps and any description are KEGG's general ones. This genome's genes are matched to them by orthology.
Class: Metabolism > Metabolism of other amino acids

Pyrimidine degradation, uracil => beta-alanine, thymine => 3-aminoisobutanoate (module M00046, complete in this genome)
(1) Uracil <=> 5,6-Dihydrouracil. 5,6-Dihydrouracil + NAD+ <=> Uracil + NADH + H+ (R00977, EC 1.3.1.1). Catalysed by dihydropyrimidine dehydrogenase (NAD+) subunit PreT: DK49_97; dihydropyrimidine dehydrogenase (NAD+) subunit PreA: DK49_95.
(2) 5,6-Dihydrouracil <=> 3-Ureidopropionate. 5,6-Dihydrouracil + H2O <=> 3-Ureidopropionate (R02269, EC 3.5.2.2). Catalysed by dihydropyrimidinase: hydA (DK49_92).
(3) 3-Ureidopropionate <=> beta-Alanine. 3-Ureidopropionate + H2O <=> beta-Alanine + CO2 + Ammonia (R00905, EC 3.5.1.6). Catalysed by beta-ureidopropionase / N-carbamoyl-L-amino-acid hydrolase: DK49_93.
(4) New starting compound: Thymine => (R)-5,6-Dihydrothymine. (R)-5,6-Dihydrothymine + NAD+ <=> Thymine + NADH + H+ (R11026, EC 1.3.1.1). Catalysed by dihydropyrimidine dehydrogenase (NAD+) subunit PreT: DK49_97; dihydropyrimidine dehydrogenase (NAD+) subunit PreA: DK49_95.
(5) (R)-5,6-Dihydrothymine => (R)-3-Ureidoisobutyrate. (R)-5,6-Dihydrothymine + H2O <=> (R)-3-Ureidoisobutyrate (R03055, EC 3.5.2.2). Catalysed by dihydropyrimidinase: hydA.
(6) (R)-3-Ureidoisobutyrate => (R)-3-Amino-2-methylpropanoate. (R)-3-Ureidoisobutyrate + H2O <=> (R)-3-Amino-2-methylpropanoate + CO2 + Ammonia (R04666, EC 3.5.1.6). Catalysed by beta-ureidopropionase / N-carbamoyl-L-amino-acid hydrolase: DK49_93.

Further reactions
  Propanoyl-CoA <=> Propenoyl-CoA. Electron-transferring flavoprotein + Propanoyl-CoA <=> Reduced electron-transferring flavoprotein + Propenoyl-CoA (R04432, EC 1.3.8.1). Catalysed by butyryl-CoA dehydrogenase: DK49_2487.
  Propenoyl-CoA <=> 3-Hydroxypropionyl-CoA. 3-Hydroxypropionyl-CoA <=> Propenoyl-CoA + H2O (R03045, EC 4.2.1.17). Catalysed by enoyl-CoA hydratase: DK49_1871, DK49_3086; 3-hydroxyacyl-CoA dehydrogenase / enoyl-CoA hydratase / 3-hydroxybutyryl-CoA epimerase: DK49_2808.
  3-Oxopropanoate => Acetyl-CoA. 3-Oxopropanoate + CoA + NAD+ <=> Acetyl-CoA + CO2 + NADH + H+ (R00705, EC 1.2.1.18, 1.2.1.27). Catalysed by malonate-semialdehyde dehydrogenase (acetylating) / methylmalonate-semialdehyde dehydrogenase: mmsA (DK49_1535).
  3-Oxopropanoate => Acetyl-CoA. 3-Oxopropanoate + CoA + NADP+ <=> Acetyl-CoA + CO2 + NADPH + H+ (R00706, EC 1.2.1.18). Catalysed by malonate-semialdehyde dehydrogenase (acetylating) / methylmalonate-semialdehyde dehydrogenase: mmsA.
  3-Oxopropanoate <=> beta-Alanine. L-Alanine + 3-Oxopropanoate <=> Pyruvate + beta-Alanine (R00907, EC 2.6.1.18). Catalysed by beta-alanine--pyruvate transaminase: DK49_2930.
  beta-Alanine => Pantothenate. ATP + (R)-Pantoate + beta-Alanine <=> AMP + Diphosphate + Pantothenate (R02473, EC 6.3.2.1). Catalysed by pantoate--beta-alanine ligase: panC (DK49_139).
  L-Aspartate => beta-Alanine. L-Aspartate <=> beta-Alanine + CO2 (R00489, EC 4.1.1.15). Catalysed by glutamate decarboxylase: DK49_2422.
  3-Aminopropanal => beta-Alanine. 3-Aminopropanal + NAD+ + H2O <=> beta-Alanine + NADH + H+ (R00904, EC 1.2.1.3). Catalysed by aldehyde dehydrogenase (NAD+): DK49_2065, aldA (DK49_2696), DK49_3017.
  4-Aminobutyraldehyde => 4-Aminobutanoate. 4-Aminobutyraldehyde + NAD+ + H2O <=> 4-Aminobutanoate + NADH + H+ (R02549, EC 1.2.1.3). Catalysed by aldehyde dehydrogenase (NAD+): DK49_2065, aldA, DK49_3017.

Modules complete in this genome
  Pyrimidine degradation, uracil => beta-alanine, thymine => 3-aminoisobutanoate (M00046)
